Alanine, aspartate and glutamate metabolism - Synechococcus sp. KORDI-100
KEGG pathway synk00250
Organism: Synechococcus sp. KORDI-100 (Prokaryotes > Bacteria > Cyanobacteriota > Synechococcus)
The steps and any description are KEGG's general ones. This genome's genes are matched to them by orthology.
Class: Metabolism > Amino acid metabolism

Reactions:
  L-Glutamate => L-Glutamine. ATP + L-Glutamate + Ammonia <=> ADP + Orthophosphate + L-Glutamine (R00253, EC 6.3.1.2). Catalysed by glutamine synthetase: KR100_09630.
  L-Glutamine => Ammonia + L-Glutamate. L-Glutamine + H2O <=> L-Glutamate + Ammonia (R00256, EC 3.5.1.2, 6.3.5.5). Catalysed by glutaminase: KR100_11395; carbamoyl-phosphate synthase large subunit: carB (KR100_06515); carbamoyl-phosphate synthase small subunit: KR100_08135; phosphoribosylformylglycinamidine synthase subunit PurQ / glutaminase: KR100_06285.
  L-Glutamine => Carbamoyl phosphate. 2 ATP + L-Glutamine + HCO3- + H2O <=> 2 ADP + Orthophosphate + L-Glutamate + Carbamoyl phosphate (R00575, EC 6.3.5.5). Catalysed by carbamoyl-phosphate synthase large subunit: carB; carbamoyl-phosphate synthase small subunit: KR100_08135.
  L-Glutamine => D-Glucosamine 6-phosphate. L-Glutamine + D-Fructose 6-phosphate <=> L-Glutamate + D-Glucosamine 6-phosphate (R00768, EC 2.6.1.16). Catalysed by glutamine---fructose-6-phosphate transaminase (isomerizing): KR100_01850.
  L-Glutamine => 5-Phosphoribosylamine. 5-Phosphoribosylamine + Diphosphate + L-Glutamate <=> L-Glutamine + 5-Phospho-alpha-D-ribose 1-diphosphate + H2O (R01072, EC 2.4.2.14). Catalysed by amidophosphoribosyltransferase: KR100_00835.
  Pyruvate => L-Alanine. L-Alanine + NAD+ + H2O <=> Pyruvate + Ammonia + NADH + H+ (R00396, EC 1.4.1.1). Catalysed by alanine dehydrogenase: KR100_13520.
  L-Alanine => Pyruvate. L-Alanine + Glyoxylate <=> Pyruvate + Glycine (R00369, EC 2.6.1.44). Catalysed by alanine-glyoxylate transaminase / serine-glyoxylate transaminase / serine-pyruvate transaminase: KR100_09620.
  L-Aspartate <=> Oxaloacetate. L-Aspartate + 2-Oxoglutarate <=> Oxaloacetate + L-Glutamate (R00355, EC 2.6.1.1). Catalysed by aspartate aminotransferase: KR100_09115.
  L-Aspartate => Oxaloacetate. L-Aspartate + H2O + Oxygen <=> Oxaloacetate + Ammonia + Hydrogen peroxide (R00357, EC 1.4.3.16). Catalysed by L-aspartate oxidase: KR100_14435.
  L-Asparagine => L-Aspartate. L-Asparagine + H2O <=> L-Aspartate + Ammonia (R00485, EC 3.5.1.1). Catalysed by L-asparaginase: KR100_06535, KR100_15100.
  N-Acetyl-L-aspartate => L-Aspartate. N-Acetyl-L-aspartate + H2O <=> Acetate + L-Aspartate (R00488, EC 3.5.1.15). Catalysed by aspartoacylase: KR100_04135.
  L-Aspartate <=> L-Asparagine. ATP + L-Aspartate + L-Glutamine + H2O <=> AMP + Diphosphate + L-Asparagine + L-Glutamate (R00578, EC 6.3.5.4). Catalysed by asparagine synthase (glutamine-hydrolysing): KR100_07765.
  L-Aspartate => N6-(1,2-Dicarboxyethyl)-AMP. GTP + IMP + L-Aspartate <=> GDP + Orthophosphate + N6-(1,2-Dicarboxyethyl)-AMP (R01135, EC 6.3.4.4). Catalysed by adenylosuccinate synthase: KR100_05175.
  N6-(1,2-Dicarboxyethyl)-AMP => Fumarate. N6-(1,2-Dicarboxyethyl)-AMP <=> Fumarate + AMP (R01083, EC 4.3.2.2). Catalysed by adenylosuccinate lyase: KR100_13650.
  L-Aspartate => N-Carbamoyl-L-aspartate. Carbamoyl phosphate + L-Aspartate <=> Orthophosphate + N-Carbamoyl-L-aspartate (R01397, EC 2.1.3.2). Catalysed by aspartate carbamoyltransferase catalytic subunit: KR100_02830, KR100_07770.
  L-Aspartate => N-(L-Arginino)succinate. ATP + L-Citrulline + L-Aspartate <=> AMP + Diphosphate + N-(L-Arginino)succinate (R01954, EC 6.3.4.5). Catalysed by argininosuccinate synthase: KR100_00745.
  N-(L-Arginino)succinate => Fumarate. N-(L-Arginino)succinate <=> Fumarate + L-Arginine (R01086, EC 4.3.2.1). Catalysed by argininosuccinate lyase: KR100_00880.

Compounds on the reference map, across all species:
Ammonia; Pyruvate; L-Glutamate; 2-Oxoglutarate; Oxaloacetate; L-Alanine; Succinate; L-Aspartate; L-Glutamine; Fumarate; L-Asparagine; Citrate; Carbamoyl phosphate; Succinate semialdehyde; 4-Aminobutanoate; D-Glucosamine 6-phosphate; D-Aspartate; N-Carbamoyl-L-aspartate; 2-Oxoglutaramate; N-Acetyl-L-aspartate; 2-Oxosuccinamate; 5-Phosphoribosylamine; N-(L-Arginino)succinate; N6-(1,2-Dicarboxyethyl)-AMP; (S)-1-Pyrroline-5-carboxylate; N-Acetylaspartylglutamate; beta-Citryl-L-glutamate; N-Acetylaspartylglutamylglutamate

Related pathways:
  Glycolysis / Gluconeogenesis; Citrate cycle (TCA cycle); Arginine biosynthesis; Purine metabolism; Pyrimidine metabolism; Glycine, serine and threonine metabolism; Monobactam biosynthesis; Lysine biosynthesis; Arginine and proline metabolism; Histidine metabolism; beta-Alanine metabolism; Cyanoamino acid metabolism; D-Amino acid metabolism; Glutathione metabolism; Amino sugar and nucleotide sugar metabolism; Pyruvate metabolism; Glyoxylate and dicarboxylate metabolism; Butanoate metabolism; C5-Branched dibasic acid metabolism; Nicotinate and nicotinamide metabolism; Pantothenate and CoA biosynthesis; Porphyrin metabolism; Nitrogen metabolism
